One subsystem of Path2Models BMID000000140749, a genome-scale metabolic model of Lachancea thermotolerans (strain ATCC 56472 / CBS 6340 / NRRL Y-8284): 5 reactions and 7 genes.
The model assigns no subsystems; reactions are grouped by the KEGG pathway of their KEGG reaction, so a group may be only a fragment of its pathway. Arrows are two-way because the pipeline did not curate directions.

1. L-glutamate:NAD+ oxidoreductase (deaminating), EC 1.4.1.2, 1.4.1.3, 1.4.1.4
   H2O + NAD(+) + L-glutamate <=> H(+) + NADH(2-) + NH4(+) + 2-oxoglutarate  (intracellular)
   Genes: GDH2 or KLTH0D00550g or GLT1

2. L-Alanine:NAD+ oxidoreductase (deaminating), EC 1.4.1.1
   H2O + L-alanine zwitterion + NAD(+) <=> H(+) + NADH(2-) + NH4(+) + pyruvate  (intracellular)
   Genes: ALT1 or AGX1

3. 3-Sulfo-L-alanine carboxy-lyase (taurine-forming), EC 4.1.1.-, 4.1.1.15, 4.1.1.29
   H(+) + L-cysteate(1-) <=> CO(2) + taurine  (intracellular)
   Genes: GAD1

4. 3-Sulfino-L-alanine carboxy-lyase, EC 4.1.1.15, 4.1.1.29
   H(+) + 3-sulfino-L-alanine <=> CO(2) + hypotaurine zwitterion  (intracellular)
   Genes: GAD1

5. (5-L-glutamyl)-peptide:taurine 5-glutamyltransferase, EC 2.3.2.2
   taurine + (5-L-Glutamyl)-peptide <=> a peptide + 5-Glutamyl-taurine  (intracellular)
   Genes: ECM38

Subsystem: Taurine and hypotaurine metabolism